Reactions with no subsystem in an organism or community that the file does not name
Subsystem of P. fluorescens SBW25 genome-scale model (Fxe/biomodels), a genome-scale metabolic model of an organism or community that the file does not name. It holds 114 reactions.

- 3EM-165 [cytoplasm] + PFLU0988 [cytoplasm] + PFLU0987 [cytoplasm] + 3EM-166 [cytoplasm] + PFLU0985 [cytoplasm] + PFLU0984 [cytoplasm] => 3EM-165:PFLU0988:PFLU0987:3EM-166:PFLU0985:PFLU0984 [extracellular]. 3EM-165, PFLU0988, PFLU0987, 3EM-166, PFLU0985, PFLU0984, no gene assigned.
- PFLU0011 [cytoplasm] + PFLU0010 [cytoplasm] => PFLU0011:PFLU0010 [extracellular]. PFLU0011, PFLU0010, no gene assigned.
- PFLU0025 [cytoplasm] + PFLU0026 [cytoplasm] => PFLU0025:PFLU0026 [extracellular]. PFLU0025, PFLU0026, no gene assigned.
- PFLU0036 [cytoplasm] + PFLU0035 [cytoplasm] => PFLU0036:PFLU0035 [extracellular]. PFLU0036, PFLU0035, no gene assigned.
- PFLU0058 [cytoplasm] + PFLU0060 [cytoplasm] + PFLU0061 [cytoplasm] + PFLU0059 [cytoplasm] => PFLU0058:PFLU0060:PFLU0061:PFLU0059 [extracellular]. PFLU0058, PFLU0060, PFLU0061, PFLU0059, no gene assigned.
- PFLU0068 [cytoplasm] + PFLU0069 [cytoplasm] + PFLU0070 [cytoplasm] => PFLU0068:PFLU0069:PFLU0070 [extracellular]. PFLU0068, PFLU0069, PFLU0070, no gene assigned.
- PFLU0076 [cytoplasm] + PFLU0073 [cytoplasm] + PFLU0074 [cytoplasm] => PFLU0076:PFLU0073:PFLU0074 [extracellular]. PFLU0076, PFLU0073, PFLU0074, no gene assigned.
- PFLU0113 [cytoplasm] + PFLU0111 [cytoplasm] + PFLU0112 [cytoplasm] => PFLU0113:PFLU0111:PFLU0112 [extracellular]. PFLU0113, PFLU0111, PFLU0112, no gene assigned.
- PFLU0190 [cytoplasm] + PFLU0187 [cytoplasm] + PFLU0188 [cytoplasm] + PFLU0189 [cytoplasm] => PFLU0190:PFLU0187:PFLU0188:PFLU0189 [extracellular]. PFLU0190, PFLU0187, PFLU0188, PFLU0189, no gene assigned.
- PFLU0229 [cytoplasm] + PFLU0227 [cytoplasm] + PFLU0228 [cytoplasm] + PFLU0230 [cytoplasm] => PFLU0229:PFLU0227:PFLU0228:PFLU0230 [extracellular]. PFLU0229, PFLU0227, PFLU0228, PFLU0230, no gene assigned.
- PFLU0239 [cytoplasm] + PFLU0238 [cytoplasm] + PFLU0237 [cytoplasm] => PFLU0239:PFLU0238:PFLU0237 [extracellular]. PFLU0239, PFLU0238, PFLU0237, no gene assigned.
- PFLU0246 [cytoplasm] + PFLU0245 [cytoplasm] + PFLU0244 [cytoplasm] => PFLU0246:PFLU0245:PFLU0244 [extracellular]. PFLU0246, PFLU0245, PFLU0244, no gene assigned.
- PFLU0255 [cytoplasm] + PFLU0254 [cytoplasm] + PFLU0253 [cytoplasm] => PFLU0255:PFLU0254:PFLU0253 [extracellular]. PFLU0255, PFLU0254, PFLU0253, no gene assigned.
- PFLU0314 [cytoplasm] + PFLU0313 [cytoplasm] + PFLU0311 [cytoplasm] + PFLU0312 [cytoplasm] => PFLU0314:PFLU0313:PFLU0311:PFLU0312 [extracellular]. PFLU0314, PFLU0313, PFLU0311, PFLU0312, no gene assigned.
- PFLU0331 [cytoplasm] + PFLU0328 [cytoplasm] => PFLU0331:PFLU0328 [extracellular]. PFLU0331, PFLU0328, no gene assigned.
- PFLU0363 [cytoplasm] + PFLU0362 [cytoplasm] + PFLU0364 [cytoplasm] + PFLU0365 [cytoplasm] + PFLU0368 [cytoplasm] => PFLU0363:PFLU0362:PFLU0364:PFLU0365:PFLU0368 [extracellular]. PFLU0363, PFLU0362, PFLU0364, PFLU0365, PFLU0368, no gene assigned.
- PFLU0415 [cytoplasm] + PFLU0414 [cytoplasm] => PFLU0415:PFLU0414 [extracellular]. PFLU0415, PFLU0414, no gene assigned.
- PFLU0459 [cytoplasm] + PFLU0460 [cytoplasm] + PFLU1822 [cytoplasm] => PFLU0459:PFLU0460:PFLU1822 [extracellular]. PFLU0459, PFLU0460, PFLU1822, no gene assigned.
- PFLU0527 [cytoplasm] + PFLU0528 [cytoplasm] => PFLU0527:PFLU0528 [extracellular]. PFLU0527, PFLU0528, no gene assigned.
- PFLU0554 [cytoplasm] + PFLU0553 [cytoplasm] + PFLU0551 [cytoplasm] + PFLU0552 [cytoplasm] + PFLU0555 [cytoplasm] + PFLU0556 [cytoplasm] => PFLU0554:PFLU0553:PFLU0551:PFLU0552:PFLU0555:PFLU0556 [extracellular]. PFLU0554, PFLU0553, PFLU0551, PFLU0552, PFLU0555, PFLU0556, no gene assigned.
- PFLU0563 [cytoplasm] + PFLU0562 [cytoplasm] + PFLU0561 [cytoplasm] + PFLU0578 [cytoplasm] + PFLU0579 [cytoplasm] + PFLU0582 [cytoplasm] + PFLU0583 [cytoplasm] => PFLU0563:PFLU0562:PFLU0561:PFLU0578:PFLU0579:PFLU0582:PFLU0583 [extracellular]. PFLU0563, PFLU0562, PFLU0561, PFLU0578, PFLU0579, PFLU0582, PFLU0583, no gene assigned.
- PFLU0588 [cytoplasm] + PFLU0584 [cytoplasm] + PFLU0585 [cytoplasm] + PFLU0586 [cytoplasm] + PFLU0587 [cytoplasm] => PFLU0588:PFLU0584:PFLU0585:PFLU0586:PFLU0587 [extracellular]. PFLU0588, PFLU0584, PFLU0585, PFLU0586, PFLU0587, no gene assigned.
- PFLU0590 [cytoplasm] + PFLU0591 [cytoplasm] + PFLU0592 [cytoplasm] => PFLU0590:PFLU0591:PFLU0592 [extracellular]. PFLU0590, PFLU0591, PFLU0592, no gene assigned.
- PFLU0696 [cytoplasm] + PFLU0697 [cytoplasm] + PFLU0698 [cytoplasm] + PFLU0699 [cytoplasm] => PFLU0696:PFLU0697:PFLU0698:PFLU0699 [extracellular]. PFLU0696, PFLU0697, PFLU0698, PFLU0699, no gene assigned.
- PFLU0761 [cytoplasm] + PFLU0760 [cytoplasm] => PFLU0761:PFLU0760 [extracellular]. PFLU0761, PFLU0760, no gene assigned.
- PFLU0806 [cytoplasm] + PFLU0804 [cytoplasm] => PFLU0806:PFLU0804 [extracellular]. PFLU0806, PFLU0804, no gene assigned.
- PFLU0812 [cytoplasm] + PFLU0813 [cytoplasm] + PFLU0814 [cytoplasm] + PFLU0815 [cytoplasm] => PFLU0812:PFLU0813:PFLU0814:PFLU0815 [extracellular]. PFLU0812, PFLU0813, PFLU0814, PFLU0815, no gene assigned.
- PFLU0841 [cytoplasm] + PFLU0843 [cytoplasm] + PFLU0842 [cytoplasm] => PFLU0841:PFLU0843:PFLU0842 [extracellular]. PFLU0841, PFLU0843, PFLU0842, no gene assigned.
- PFLU0860 [cytoplasm] + PFLU0862 [cytoplasm] + PFLU0861 [cytoplasm] => PFLU0860:PFLU0862:PFLU0861 [extracellular]. PFLU0860, PFLU0862, PFLU0861, no gene assigned.
- PFLU0861 [cytoplasm] + PFLU0862 [cytoplasm] + PFLU0860 [cytoplasm] => PFLU0861:PFLU0862:PFLU0860 [extracellular]. PFLU0861, PFLU0862, PFLU0860, no gene assigned.
- PFLU0895 [cytoplasm] + PFLU0524 [cytoplasm] => PFLU0895:PFLU0524 [extracellular]. PFLU0895, PFLU0524, no gene assigned.
- PFLU0982 [cytoplasm] + PFLU0981 [cytoplasm] + PFLU0980 [cytoplasm] => PFLU0982:PFLU0981:PFLU0980 [extracellular]. PFLU0982, PFLU0981, PFLU0980, no gene assigned.
- PFLU1000 [cytoplasm] + PFLU1001 [cytoplasm] + PFLU1002 [cytoplasm] + PFLU1003 [cytoplasm] => PFLU1000:PFLU1001:PFLU1002:PFLU1003 [extracellular]. PFLU1000, PFLU1001, PFLU1002, PFLU1003, no gene assigned.
- PFLU1139 [cytoplasm] + PFLU1136 [cytoplasm] + PFLU1137 [cytoplasm] + PFLU1138 [cytoplasm] => PFLU1139:PFLU1136:PFLU1137:PFLU1138 [extracellular]. PFLU1139, PFLU1136, PFLU1137, PFLU1138, no gene assigned.
- PFLU1307 [cytoplasm] + PFLU1308 [cytoplasm] => PFLU1307:PFLU1308 [extracellular]. PFLU1307, PFLU1308, no gene assigned.
- PFLU1346 [cytoplasm] + PFLU1342 [cytoplasm] + PFLU1343 [cytoplasm] + PFLU1344 [cytoplasm] + PFLU1345 [cytoplasm] => PFLU1346:PFLU1342:PFLU1343:PFLU1344:PFLU1345 [extracellular]. PFLU1346, PFLU1342, PFLU1343, PFLU1344, PFLU1345, no gene assigned.
- PFLU1367 [cytoplasm] + PFLU1366 [cytoplasm] => PFLU1367:PFLU1366 [extracellular]. PFLU1367, PFLU1366, no gene assigned.
- PFLU1385 [cytoplasm] + PFLU1384 [cytoplasm] => PFLU1385:PFLU1384 [extracellular]. PFLU1385, PFLU1384, no gene assigned.
- PFLU1678 [cytoplasm] + PFLU1677 [cytoplasm] + PFLU1676 [cytoplasm] => PFLU1678:PFLU1677:PFLU1676 [extracellular]. PFLU1678, PFLU1677, PFLU1676, no gene assigned.
- PFLU1779 [cytoplasm] + PFLU1778 [cytoplasm] + PFLU1777 [cytoplasm] + PFLU1785 [cytoplasm] + PFLU1786 [cytoplasm] => PFLU1779:PFLU1778:PFLU1777:PFLU1785:PFLU1786 [extracellular]. PFLU1779, PFLU1778, PFLU1777, PFLU1785, PFLU1786, no gene assigned.
- PFLU1796 [cytoplasm] + PFLU1797 [cytoplasm] + PFLU1798 [cytoplasm] => PFLU1796:PFLU1797:PFLU1798 [extracellular]. PFLU1796, PFLU1797, PFLU1798, no gene assigned.
- PFLU1817 [cytoplasm] + PFLU1816 [cytoplasm] + PFLU1818 [cytoplasm] + PFLU1819 [cytoplasm] => PFLU1817:PFLU1816:PFLU1818:PFLU1819 [extracellular]. PFLU1817, PFLU1816, PFLU1818, PFLU1819, no gene assigned.
- PFLU1820 [cytoplasm] + PFLU1821 [cytoplasm] + PFLU1822 [cytoplasm] => PFLU1820:PFLU1821:PFLU1822 [extracellular]. PFLU1820, PFLU1821, PFLU1822, no gene assigned.
- PFLU1868 [cytoplasm] + PFLU1869 [cytoplasm] + PFLU1871 [cytoplasm] + PFLU1873 [cytoplasm] => PFLU1868:PFLU1869:PFLU1871:PFLU1873 [extracellular]. PFLU1868, PFLU1869, PFLU1871, PFLU1873, no gene assigned.
- PFLU1901 [cytoplasm] + PFLU1900 [cytoplasm] => PFLU1901:PFLU1900 [extracellular]. PFLU1901, PFLU1900, no gene assigned.
- PFLU2050 [cytoplasm] + PFLU2049 [cytoplasm] => PFLU2050:PFLU2049 [extracellular]. PFLU2050, PFLU2049, no gene assigned.
- PFLU2152 [cytoplasm] + PFLU2151 [cytoplasm] => PFLU2152:PFLU2151 [extracellular]. PFLU2152, PFLU2151, no gene assigned.
- PFLU2178 [cytoplasm] + PFLU2179 [cytoplasm] => PFLU2178:PFLU2179 [extracellular]. PFLU2178, PFLU2179, no gene assigned.
- PFLU2298 [cytoplasm] + PFLU2299 [cytoplasm] + PFLU2300 [cytoplasm] => PFLU2298:PFLU2299:PFLU2300 [extracellular]. PFLU2298, PFLU2299, PFLU2300, no gene assigned.
- PFLU2319 [cytoplasm] + PFLU2318 [cytoplasm] + PFLU2317 [cytoplasm] + PFLU2316 [cytoplasm] => PFLU2319:PFLU2318:PFLU2317:PFLU2316 [extracellular]. PFLU2319, PFLU2318, PFLU2317, PFLU2316, no gene assigned.
- PFLU2325 [cytoplasm] + PFLU2326 [cytoplasm] => PFLU2325:PFLU2326 [extracellular]. PFLU2325, PFLU2326, no gene assigned.
- PFLU2617 [cytoplasm] + PFLU2618 [cytoplasm] + PFLU2619 [cytoplasm] + PFLU2620 [cytoplasm] => PFLU2617:PFLU2618:PFLU2619:PFLU2620 [extracellular]. PFLU2617, PFLU2618, PFLU2619, PFLU2620, no gene assigned.
- PFLU2670 [cytoplasm] + PFLU2671 [cytoplasm] + PFLU2672 [cytoplasm] => PFLU2670:PFLU2671:PFLU2672 [extracellular]. PFLU2670, PFLU2671, PFLU2672, no gene assigned.
- PFLU2742 [cytoplasm] + PFLU2743 [cytoplasm] + PFLU2744 [cytoplasm] + PFLU2745 [cytoplasm] => PFLU2742:PFLU2743:PFLU2744:PFLU2745 [extracellular]. PFLU2742, PFLU2743, PFLU2744, PFLU2745, no gene assigned.
- PFLU2969 [cytoplasm] + PFLU2970 [cytoplasm] + PFLU2971 [cytoplasm] => PFLU2969:PFLU2970:PFLU2971 [extracellular]. PFLU2969, PFLU2970, PFLU2971, no gene assigned.
- PFLU3061 [cytoplasm] + PFLU3062 [cytoplasm] => PFLU3061:PFLU3062 [extracellular]. PFLU3061, PFLU3062, no gene assigned.
- PFLU3119 [cytoplasm] + PFLU3118 [cytoplasm] + PFLU3117 [cytoplasm] => PFLU3119:PFLU3118:PFLU3117 [extracellular]. PFLU3119, PFLU3118, PFLU3117, no gene assigned.
- PFLU3210 [cytoplasm] + PFLU3209 [cytoplasm] => PFLU3210:PFLU3209 [extracellular]. PFLU3210, PFLU3209, no gene assigned.
- PFLU3315 [cytoplasm] + PFLU3316 [cytoplasm] + PFLU3317 [cytoplasm] + PFLU3318 [cytoplasm] => PFLU3315:PFLU3316:PFLU3317:PFLU3318 [extracellular]. PFLU3315, PFLU3316, PFLU3317, PFLU3318, no gene assigned.
- PFLU3423 [cytoplasm] + PFLU3421 [cytoplasm] + PFLU3420 [cytoplasm] + PFLU3422 [cytoplasm] => PFLU3423:PFLU3421:PFLU3420:PFLU3422 [extracellular]. PFLU3423, PFLU3421, PFLU3420, PFLU3422, no gene assigned.
- PFLU3425 [cytoplasm] + PFLU3424 [cytoplasm] => PFLU3425:PFLU3424 [extracellular]. PFLU3425, PFLU3424, no gene assigned.
- PFLU3584 [cytoplasm] + PFLU3582 [cytoplasm] + PFLU3583 [cytoplasm] => PFLU3584:PFLU3582:PFLU3583 [extracellular]. PFLU3584, PFLU3582, PFLU3583, no gene assigned.
- PFLU3728 [cytoplasm] + PFLU3727 [cytoplasm] + PFLU3726 [cytoplasm] => PFLU3728:PFLU3727:PFLU3726 [extracellular]. PFLU3728, PFLU3727, PFLU3726, no gene assigned.
- PFLU3820 [cytoplasm] + PFLU3821 [cytoplasm] + PFLU3822 [cytoplasm] + PFLU3825 [cytoplasm] + PFLU3826 [cytoplasm] + PFLU3827 [cytoplasm] + PFLU3829 [cytoplasm] + PFLU3823 [cytoplasm] + PFLU3830 [cytoplasm] + PFLU3818 [cytoplasm] + PFLU3819 [cytoplasm] + PFLU3824 [cytoplasm] + PFLU3828 [cytoplasm] => PFLU3820:PFLU3821:PFLU3822:PFLU3825:PFLU3826:PFLU3827:PFLU3829:PFLU3823:PFLU3830:PFLU3818:PFLU3819:PFLU3824:PFLU3828 [extracellular]. PFLU3820, PFLU3821, PFLU3822, PFLU3825, PFLU3826, PFLU3827, PFLU3829, PFLU3823, PFLU3830, PFLU3818, PFLU3819, PFLU3824, PFLU3828, no gene assigned.
- PFLU3855 [cytoplasm] + PFLU3853 [cytoplasm] + PFLU3852 [cytoplasm] + PFLU3854 [cytoplasm] + PFLU3856 [cytoplasm] => PFLU3855:PFLU3853:PFLU3852:PFLU3854:PFLU3856 [extracellular]. PFLU3855, PFLU3853, PFLU3852, PFLU3854, PFLU3856, no gene assigned.
- PFLU3865 [cytoplasm] + PFLU3866 [cytoplasm] + PFLU3867 [cytoplasm] + PFLU3868 [cytoplasm] => PFLU3865:PFLU3866:PFLU3867:PFLU3868 [extracellular]. PFLU3865, PFLU3866, PFLU3867, PFLU3868, no gene assigned.
- PFLU3890 [cytoplasm] + PFLU3893 [cytoplasm] => PFLU3890:PFLU3893 [extracellular]. PFLU3890, PFLU3893, no gene assigned.
- PFLU3918 [cytoplasm] + PFLU3920 [cytoplasm] + PFLU1822 [cytoplasm] => PFLU3918:PFLU3920:PFLU1822 [extracellular]. PFLU3918, PFLU3920, PFLU1822, no gene assigned.
- PFLU3956 [cytoplasm] + PFLU3957 [cytoplasm] + PFLU3958 [cytoplasm] + PFLU3959 [cytoplasm] => PFLU3956:PFLU3957:PFLU3958:PFLU3959 [extracellular]. PFLU3956, PFLU3957, PFLU3958, PFLU3959, no gene assigned.
- PFLU3965 [cytoplasm] + PFLU3964 [cytoplasm] + PFLU3966 [cytoplasm] + PFLU3967 [cytoplasm] => PFLU3965:PFLU3964:PFLU3966:PFLU3967 [extracellular]. PFLU3965, PFLU3964, PFLU3966, PFLU3967, no gene assigned.
- PFLU3994 [cytoplasm] + PFLU3995 [cytoplasm] + PFLU3996 [cytoplasm] => PFLU3994:PFLU3995:PFLU3996 [extracellular]. PFLU3994, PFLU3995, PFLU3996, no gene assigned.
- PFLU4022 [cytoplasm] + PFLU4023 [cytoplasm] => PFLU4022:PFLU4023 [extracellular]. PFLU4022, PFLU4023, no gene assigned.
- PFLU4088 [cytoplasm] + PFLU4089 [cytoplasm] + PFLU4090 [cytoplasm] + PFLU4091 [cytoplasm] => PFLU4088:PFLU4089:PFLU4090:PFLU4091 [extracellular]. PFLU4088, PFLU4089, PFLU4090, PFLU4091, no gene assigned.
- PFLU4144 [cytoplasm] + PFLU4143 [cytoplasm] => PFLU4144:PFLU4143 [extracellular]. PFLU4144, PFLU4143, no gene assigned.
- PFLU4158 [cytoplasm] + PFLU4159 [cytoplasm] + PFLU4160 [cytoplasm] => PFLU4158:PFLU4159:PFLU4160 [extracellular]. PFLU4158, PFLU4159, PFLU4160, no gene assigned.
- PFLU4187 [cytoplasm] + PFLU1286 [cytoplasm] + PFLU0617 [cytoplasm] + PFLU0618 [cytoplasm] => PFLU4187:PFLU1286:PFLU0617:PFLU0618 [extracellular]. PFLU4187, PFLU1286, PFLU0617, PFLU0618, no gene assigned.
- PFLU4187 [cytoplasm] + PFLU1286 [cytoplasm] + PFLU1997 [cytoplasm] + PFLU0618 [cytoplasm] => PFLU4187:PFLU1286:PFLU1997:PFLU0618 [extracellular]. PFLU4187, PFLU1286, PFLU1997, PFLU0618, no gene assigned.
- PFLU4187 [cytoplasm] + PFLU1286 [cytoplasm] + PFLU6071 [cytoplasm] + PFLU0618 [cytoplasm] => PFLU4187:PFLU1286:PFLU6071:PFLU0618 [extracellular]. PFLU4187, PFLU1286, PFLU6071, PFLU0618, no gene assigned.
- PFLU4196 [cytoplasm] + PFLU4195 [cytoplasm] => PFLU4196:PFLU4195 [extracellular]. PFLU4196, PFLU4195, no gene assigned.
- PFLU4219 [cytoplasm] + PFLU4220 [cytoplasm] + PFLU4221 [cytoplasm] => PFLU4219:PFLU4220:PFLU4221 [extracellular]. PFLU4219, PFLU4220, PFLU4221, no gene assigned.
- PFLU4556 [cytoplasm] + PFLU4555 [cytoplasm] + PFLU4554 [cytoplasm] + PFLU4553 [cytoplasm] => PFLU4556:PFLU4555:PFLU4554:PFLU4553 [extracellular]. PFLU4556, PFLU4555, PFLU4554, PFLU4553, no gene assigned.
- PFLU4561 [cytoplasm] + PFLU4558 [cytoplasm] + PFLU4559 [cytoplasm] + PFLU4560 [cytoplasm] => PFLU4561:PFLU4558:PFLU4559:PFLU4560 [extracellular]. PFLU4561, PFLU4558, PFLU4559, PFLU4560, no gene assigned.
- PFLU4609 [cytoplasm] + PFLU4607 [cytoplasm] => PFLU4609:PFLU4607 [extracellular]. PFLU4609, PFLU4607, no gene assigned.
- PFLU4682 [cytoplasm] + PFLU4683 [cytoplasm] + PFLU4684 [cytoplasm] => PFLU4682:PFLU4683:PFLU4684 [extracellular]. PFLU4682, PFLU4683, PFLU4684, no gene assigned.
- PFLU4684 [cytoplasm] + PFLU4682 [cytoplasm] + PFLU4683 [cytoplasm] => PFLU4684:PFLU4682:PFLU4683 [extracellular]. PFLU4684, PFLU4682, PFLU4683, no gene assigned.
- PFLU4755 [cytoplasm] + PFLU4756 [cytoplasm] => PFLU4755:PFLU4756 [extracellular]. PFLU4755, PFLU4756, no gene assigned.
- PFLU4761 [cytoplasm] + PFLU4763 [cytoplasm] + PFLU4764 [cytoplasm] + PFLU4765 [cytoplasm] => PFLU4761:PFLU4763:PFLU4764:PFLU4765 [extracellular]. PFLU4761, PFLU4763, PFLU4764, PFLU4765, no gene assigned.
- PFLU4842 [cytoplasm] + PFLU4843 [cytoplasm] + PFLU4844 [cytoplasm] + PFLU4845 [cytoplasm] + PFLU4846 [cytoplasm] => PFLU4842:PFLU4843:PFLU4844:PFLU4845:PFLU4846 [extracellular]. PFLU4842, PFLU4843, PFLU4844, PFLU4845, PFLU4846, no gene assigned.
- PFLU4896 [cytoplasm] + PFLU4897 [cytoplasm] + PFLU4899 [cytoplasm] + PFLU1822 [cytoplasm] => PFLU4896:PFLU4897:PFLU4899:PFLU1822 [extracellular]. PFLU4896, PFLU4897, PFLU4899, PFLU1822, no gene assigned.
- PFLU5139 [cytoplasm] + PFLU5140 [cytoplasm] + PFLU5138 [cytoplasm] + PFLU5137 [cytoplasm] + PFLU5136 [cytoplasm] => PFLU5139:PFLU5140:PFLU5138:PFLU5137:PFLU5136 [extracellular]. PFLU5139, PFLU5140, PFLU5138, PFLU5137, PFLU5136, no gene assigned.
- PFLU5195 [cytoplasm] + PFLU5194 [cytoplasm] + PFLU5196 [cytoplasm] => PFLU5195:PFLU5194:PFLU5196 [extracellular]. PFLU5195, PFLU5194, PFLU5196, no gene assigned.
- PFLU5220 [cytoplasm] + PFLU5219 [cytoplasm] => PFLU5220:PFLU5219 [extracellular]. PFLU5220, PFLU5219, no gene assigned.
- PFLU5228 [cytoplasm] + PFLU5227 [cytoplasm] + PFLU5229 [cytoplasm] => PFLU5228:PFLU5227:PFLU5229 [extracellular]. PFLU5228, PFLU5227, PFLU5229, no gene assigned.
- PFLU5266 [cytoplasm] + PFLU5265 [cytoplasm] => PFLU5266:PFLU5265 [extracellular]. PFLU5266, PFLU5265, no gene assigned.
- PFLU5345 [cytoplasm] + PFLU5346 [cytoplasm] => PFLU5345:PFLU5346 [extracellular]. PFLU5345, PFLU5346, no gene assigned.
- PFLU5561 [cytoplasm] + PFLU5560 [cytoplasm] => PFLU5561:PFLU5560 [extracellular]. PFLU5561, PFLU5560, no gene assigned.
- PFLU5565 [cytoplasm] + PFLU5566 [cytoplasm] + PFLU5567 [cytoplasm] + PFLU5568 [cytoplasm] => PFLU5565:PFLU5566:PFLU5567:PFLU5568 [extracellular]. PFLU5565, PFLU5566, PFLU5567, PFLU5568, no gene assigned.
- PFLU5633 [cytoplasm] + PFLU5634 [cytoplasm] + PFLU5635 [cytoplasm] + PFLU5636 [cytoplasm] => PFLU5633:PFLU5634:PFLU5635:PFLU5636 [extracellular]. PFLU5633, PFLU5634, PFLU5635, PFLU5636, no gene assigned.
- PFLU5649 [cytoplasm] + PFLU5650 [cytoplasm] + PFLU5651 [cytoplasm] + PFLU5648 [cytoplasm] => PFLU5649:PFLU5650:PFLU5651:PFLU5648 [extracellular]. PFLU5649, PFLU5650, PFLU5651, PFLU5648, no gene assigned.
- PFLU5659 [cytoplasm] + PFLU5660 [cytoplasm] => PFLU5659:PFLU5660 [extracellular]. PFLU5659, PFLU5660, no gene assigned.
- PFLU5663 [cytoplasm] + PFLU5664 [cytoplasm] => PFLU5663:PFLU5664 [extracellular]. PFLU5663, PFLU5664, no gene assigned.
- PFLU5680 [cytoplasm] + PFLU5681 [cytoplasm] + PFLU5682 [cytoplasm] => PFLU5680:PFLU5681:PFLU5682 [extracellular]. PFLU5680, PFLU5681, PFLU5682, no gene assigned.
- PFLU5735 [cytoplasm] + PFLU5736 [cytoplasm] => PFLU5735:PFLU5736 [extracellular]. PFLU5735, PFLU5736, no gene assigned.
- PFLU5743 [cytoplasm] + PFLU5742 [cytoplasm] + PFLU5741 [cytoplasm] + PFLU5740 [cytoplasm] + PFLU5739 [cytoplasm] + PFLU5738 [cytoplasm] + PFLU5737 [cytoplasm] => PFLU5743:PFLU5742:PFLU5741:PFLU5740:PFLU5739:PFLU5738:PFLU5737 [extracellular]. PFLU5743, PFLU5742, PFLU5741, PFLU5740, PFLU5739, PFLU5738, PFLU5737, no gene assigned.
- PFLU5758 [cytoplasm] + PFLU5759 [cytoplasm] => PFLU5758:PFLU5759 [extracellular]. PFLU5758, PFLU5759, no gene assigned.
- PFLU5773 [cytoplasm] + PFLU0349 [cytoplasm] + PFLU5774 [cytoplasm] => PFLU5773:PFLU0349:PFLU5774 [extracellular]. PFLU5773, PFLU0349, PFLU5774, no gene assigned.
- PFLU5845 [cytoplasm] + PFLU5844 [cytoplasm] + PFLU5841 [cytoplasm] + PFLU5842 [cytoplasm] + PFLU5843 [cytoplasm] => PFLU5845:PFLU5844:PFLU5841:PFLU5842:PFLU5843 [extracellular]. PFLU5845, PFLU5844, PFLU5841, PFLU5842, PFLU5843, no gene assigned.
- PFLU5854 [cytoplasm] + PFLU5855 [cytoplasm] + PFLU5857 [cytoplasm] => PFLU5854:PFLU5855:PFLU5857 [extracellular]. PFLU5854, PFLU5855, PFLU5857, no gene assigned.
- PFLU5873 [cytoplasm] + PFLU4897 [cytoplasm] + PFLU5874 [cytoplasm] + PFLU1822 [cytoplasm] => PFLU5873:PFLU4897:PFLU5874:PFLU1822 [extracellular]. PFLU5873, PFLU4897, PFLU5874, PFLU1822, no gene assigned.
- PFLU6044 [cytoplasm] + PFLU6048 [cytoplasm] + PFLU6045 [cytoplasm] + PFLU6046 [cytoplasm] + PFLU6047 [cytoplasm] + PFLU6049 [cytoplasm] => PFLU6044:PFLU6048:PFLU6045:PFLU6046:PFLU6047:PFLU6049 [extracellular]. PFLU6044, PFLU6048, PFLU6045, PFLU6046, PFLU6047, PFLU6049, no gene assigned.
- PFLU6055 [cytoplasm] + PFLU6054 [cytoplasm] => PFLU6055:PFLU6054 [extracellular]. PFLU6055, PFLU6054, no gene assigned.
- PFLU6124 [cytoplasm] + PFLU6123 [cytoplasm] + PFLU6122 [cytoplasm] + PFLU6121 [cytoplasm] + PFLU6120 [cytoplasm] + PFLU6119 [cytoplasm] + PFLU6118 [cytoplasm] + PFLU6117 [cytoplasm] + PFLU6125 [cytoplasm] => PFLU6124:PFLU6123:PFLU6122:PFLU6121:PFLU6120:PFLU6119:PFLU6118:PFLU6117:PFLU6125 [extracellular]. PFLU6124, PFLU6123, PFLU6122, PFLU6121, PFLU6120, PFLU6119, PFLU6118, PFLU6117, PFLU6125, no gene assigned.
- 2_PFLU1824 [cytoplasm] + 2_PFLU1823 [cytoplasm] => 2 PFLU1824:2 PFLU1823 [extracellular]. 2_PFLU1824, 2_PFLU1823, no gene assigned.
- 4_PFLU4768 [cytoplasm] + 4_PFLU4726 [cytoplasm] => 4 PFLU4768:4 PFLU4726 [extracellular]. 4_PFLU4768, 4_PFLU4726, no gene assigned.